Cardiolipin Biosynthesis CL(i-16:0/a-17:0/i-21:0/i-24:0) (PW375144)

Organism: Homo sapiens
Category: Metabolic

Summary
Cardiolipin (CL) is an important component of the inner mitochondrial membrane where it constitutes about 20% of the total lipid composition. It is essential for the optimal function of numerous enzymes that are involved in mitochondrial energy metabolism (Wikipedia). Cardiolipin biosynthesis occurs mainly in the mitochondria, but there also exists an alternative synthesis route for CDP-diacylglycerol that takes place in the endoplasmic reticulum. This second route may supplement this pathway. All membrane-localized enzymes are coloured dark green in the image. First, dihydroxyacetone phosphate (or glycerone phosphate) from glycolysis is used by the cytosolic enzyme glycerol-3-phosphate dehydrogenase [NAD(+)] to synthesize sn-glycerol 3-phosphate. Second, the mitochondrial outer membrane enzyme glycerol-3-phosphate acyltransferase esterifies an acyl-group to the sn-1 position of sn-glycerol 3-phosphate to form 1-acyl-sn-glycerol 3-phosphate (lysophosphatidic acid or LPA). Third, the enzyme 1-acyl-sn-glycerol-3-phosphate acyltransferase converts LPA into phosphatidic acid (PA or 1,2-diacyl-sn-glycerol 3-phosphate) by esterifying an acyl-group to the sn-2 position of the glycerol backbone. PA is then transferred to the inner mitochondrial membrane to continue cardiolipin synthesis. Fourth, magnesium-dependent phosphatidate cytidylyltransferase catalyzes the conversion of PA into CDP-diacylglycerol. Fifth, CDP-diacylglycerol--glycerol-3-phosphate 3-phosphatidyltransferase synthesizes phosphatidylglycerophosphate (PGP). Sixth, phosphatidylglycerophosphatase and protein-tyrosine phosphatase dephosphorylates PGP to form phosphatidylglycerol (PG). Last, cardiolipin synthase catalyzes the synthesis of cardiolipin by transferring a phosphatidyl group from a second CDP-diacylglycerol to PG. It requires a divalent metal cation cofactor.

Reactions among these elements
1. Dihydroxyacetone phosphate + NADH => Glycerol 3-phosphate + NAD; enzyme: Glycerol-3-phosphate dehydrogenase [NAD(+)], cytoplasmic (GPD1)

Proteins
Glycerol-3-phosphate dehydrogenase [NAD(+)], cytoplasmic (GPD1, P21695); 1-Acyl-sn-glycerol-3-phosphate acyltransferase epsilon (AGPAT5, Q9NUQ2); Phosphatidate cytidylyltransferase 2 (CDS2, O95674); CDP-diacylglycerol--glycerol-3-phosphate 3-phosphatidyltransferase, mitochondrial (PGS1, Q32NB8); Phosphatidylglycerophosphatase and protein-tyrosine phosphatase 1 (PTPMT1, Q8WUK0); Cardiolipin synthase (CRLS1, Q9UJA2); Glycerol-3-phosphate acyltransferase

Genes in the diagram
GPAM

Metabolites
Anteisoheptadecanoyl-CoA; CDP-DG(i-16:0/a-17:0); CDP-DG(i-21:0/i-24:0); Coenzyme A; Cytidine monophosphate; Cytidine triphosphate; Dihydroxyacetone phosphate; Glycerol 3-phosphate; Hydrogen Ion; Isohexadecanoyl-CoA; NAD; NADH; PG(16:0/16:0); Phosphate; Pyrophosphate; Water

References
PMID 16678169, PMID 21173190, PMID 22409430, PMID 16460752